BiGGr 562_19202: Transport, Outer Membrane Porin (part 2 of 2)
Organism: Escherichia coli (genome 562.19202)
268 reactions and 8 genes.
The model file names no subsystems; reactions are grouped by the subsystem or pathway that their identifiers have in BiGG, VMH, KEGG or MetaCyc, so a group may be only a fragment of its pathway.

135. N-Acetyl-D-glucosamine transport via diffusion (extracellular to periplasm)
   N-acetyl-D-glucosamine [extracellular space] ⇌ N-acetyl-D-glucosamine [periplasm]
   Genes: ABAFGPLL_03578 or ABAFGPLL_02931 or ABAFGPLL_02412 or ABAFGPLL_01513

136. L-methionine transport via diffusion (extracellular to periplasm)
   L-methionine [extracellular space] ⇌ L-methionine [periplasm]
   Genes: ABAFGPLL_03578 or ABAFGPLL_02931 or ABAFGPLL_02412 or ABAFGPLL_01513

137. mannitol transport via diffusion (extracellular to periplasm)
   D-mannitol [extracellular space] ⇌ D-mannitol [periplasm]
   Genes: ABAFGPLL_02412 or ABAFGPLL_01513 or ABAFGPLL_03578 or ABAFGPLL_02931

138. glucose 6-phosphate transport via diffusion (extracellular to periplasm)
   D-glucopyranose 6-phosphate(2-) [extracellular space] ⇌ D-glucopyranose 6-phosphate(2-) [periplasm]
   Genes: ABAFGPLL_03578 or ABAFGPLL_02931 or ABAFGPLL_02412 or ABAFGPLL_01513

139. sodium transport via diffusion (extracellular to periplasm)
   sodium(1+) [extracellular space] ⇌ sodium(1+) [periplasm]
   Genes: ABAFGPLL_03578 or ABAFGPLL_02931 or ABAFGPLL_02412 or ABAFGPLL_01513

140. molybdate transport via diffusion (extracellular to periplasm)
   molybdate [extracellular space] ⇌ molybdate [periplasm]
   Genes: ABAFGPLL_03578 or ABAFGPLL_02931 or ABAFGPLL_02412 or ABAFGPLL_01513

141. nickel transport via diffusion (extracellular to periplasm)
   nickel(2+) [extracellular space] ⇌ nickel(2+) [periplasm]
   Genes: ABAFGPLL_03578 or ABAFGPLL_02931 or ABAFGPLL_02412 or ABAFGPLL_01513

142. Nicotinic acid transport via diffusion (extracellular to periplasm)
   nicotinate [extracellular space] ⇌ nicotinate [periplasm]
   Genes: ABAFGPLL_03578 or ABAFGPLL_02931 or ABAFGPLL_02412 or ABAFGPLL_01513

143. ammonia transport via diffusion (extracellular to periplasm)
   ammonium [extracellular space] ⇌ ammonium [periplasm]
   Genes: ABAFGPLL_02412 or ABAFGPLL_01513 or ABAFGPLL_03578 or ABAFGPLL_02931

144. hydrogen peroxide transport via diffusion (external)
   hydrogen peroxide [extracellular space] ⇌ hydrogen peroxide [periplasm]
   Genes: ABAFGPLL_03578 or ABAFGPLL_02931 or ABAFGPLL_02412 or ABAFGPLL_01513

145. adenine transport via diffusion (extracellular to periplasm)
   adenine [extracellular space] ⇌ adenine [periplasm]
   Genes: ABAFGPLL_03578 or ABAFGPLL_02931 or ABAFGPLL_02412 or ABAFGPLL_01513

146. arsenite transport via diffusion (extracellular to periplasm)
   arsenite(3-) [extracellular space] ⇌ arsenite(3-) [periplasm]
   Genes: ABAFGPLL_03578 or ABAFGPLL_02931 or ABAFGPLL_02412 or ABAFGPLL_01513

147. agmatine transport via diffusion (extracellular to periplasm)
   agmatinium(2+) [extracellular space] ⇌ agmatinium(2+) [periplasm]
   Genes: ABAFGPLL_03578 or ABAFGPLL_02931 or ABAFGPLL_02412 or ABAFGPLL_01513

148. L-alanine transport via diffusion (extracellular to periplasm)
   L-alanine [extracellular space] ⇌ L-alanine [periplasm]
   Genes: ABAFGPLL_03578 or ABAFGPLL_02412 or ABAFGPLL_01513 or ABAFGPLL_02931

149. beta-alanine transport via diffusion (extracellular to periplasm)
   beta-alanine [extracellular space] ⇌ beta-alanine [periplasm]
   Genes: ABAFGPLL_03578 or ABAFGPLL_02931 or ABAFGPLL_02412 or ABAFGPLL_01513

150. D-Alanine transport via diffusion (extracellular to periplasm)
   D-alanine [extracellular space] ⇌ D-alanine [periplasm]
   Genes: ABAFGPLL_03578 or ABAFGPLL_02931 or ABAFGPLL_02412 or ABAFGPLL_01513

151. 2-O-alpha-mannosyl-D-glycerate transport via diffusion (extracellular to periplasm)
   2-(alpha-D-mannosyl)-D-glycerate [extracellular space] ⇌ 2-(alpha-D-mannosyl)-D-glycerate [periplasm]
   Genes: ABAFGPLL_03578 or ABAFGPLL_02931 or ABAFGPLL_02412 or ABAFGPLL_01513

152. AMP transport via diffusion (extracellular to periplasm)
   adenosine 5'-monophosphate(2-) [extracellular space] ⇌ adenosine 5'-monophosphate(2-) [periplasm]
   Genes: ABAFGPLL_01513 or ABAFGPLL_03578 or ABAFGPLL_02931 or ABAFGPLL_02412

153. D-fructuronate transport via diffusion (extracellular)
   D-fructofuranuronate [extracellular space] ⇌ D-fructofuranuronate [periplasm]
   Genes: ABAFGPLL_03578 or ABAFGPLL_02931 or ABAFGPLL_02412 or ABAFGPLL_01513

154. L-arabinose transport via diffusion (extracellular to periplasm)
   aldehydo-L-arabinose [extracellular space] ⇌ aldehydo-L-arabinose [periplasm]
   Genes: ABAFGPLL_03578 or ABAFGPLL_02931 or ABAFGPLL_02412 or ABAFGPLL_01513

155. L-arginine transport via diffusion (extracellular to periplasm)
   L-argininium(1+) [extracellular space] ⇌ L-argininium(1+) [periplasm]
   Genes: ABAFGPLL_03578 or ABAFGPLL_02931 or ABAFGPLL_02412 or ABAFGPLL_01513

156. L-ascorbate transport via diffusion (extracellular to periplasm)
   L-ascorbic acid [extracellular space] ⇌ L-ascorbic acid [periplasm]
   Genes: ABAFGPLL_03578 or ABAFGPLL_02931 or ABAFGPLL_02412 or ABAFGPLL_01513

157. D-glycerate transport via diffusion (extracellular to periplasm)
   D-glycerate [extracellular space] ⇌ D-glycerate [periplasm]
   Genes: ABAFGPLL_03578 or ABAFGPLL_02931 or ABAFGPLL_02412 or ABAFGPLL_01513

158. Butyrate transport via diffusion (extracellular to periplasm)
   butyrate [extracellular space] ⇌ butyrate [periplasm]
   Genes: ABAFGPLL_03578 or ABAFGPLL_02931 or ABAFGPLL_02412 or ABAFGPLL_01513

159. choline transport via diffusion (extracellular to periplasm)
   choline [extracellular space] ⇌ choline [periplasm]
   Genes: ABAFGPLL_03578 or ABAFGPLL_02931 or ABAFGPLL_02412 or ABAFGPLL_01513

160. S-methyl-L-methionine transport via diffusion (extracellular to periplasm)
   S-methyl-L-methionine [extracellular space] ⇌ S-methyl-L-methionine [periplasm]
   Genes: ABAFGPLL_03578 or ABAFGPLL_02931 or ABAFGPLL_02412 or ABAFGPLL_01513

161. iron (III) transport via diffusion (extracellular to periplasm)
   iron(3+) [extracellular space] ⇌ iron(3+) [periplasm]
   Genes: ABAFGPLL_03578 or ABAFGPLL_02931 or ABAFGPLL_02412 or ABAFGPLL_01513

162. magnesium (Mg+2) transport via diffusion (extracellular to periplasm)
   magnesium(2+) [extracellular space] ⇌ magnesium(2+) [periplasm]
   Genes: ABAFGPLL_03578 or ABAFGPLL_02931 or ABAFGPLL_02412 or ABAFGPLL_01513

163. zinc (Zn+2) transport via diffusion (extracellular to periplasm)
   zinc(2+) [extracellular space] ⇌ zinc(2+) [periplasm]
   Genes: ABAFGPLL_03578 or ABAFGPLL_02931 or ABAFGPLL_02412 or ABAFGPLL_01513

164. cadmium (Cd+2) transport via diffusion (extracellular to periplasm)
   cadmium(2+) [extracellular space] ⇌ cadmium(2+) [periplasm]
   Genes: ABAFGPLL_03578 or ABAFGPLL_02931 or ABAFGPLL_02412 or ABAFGPLL_01513

165. CO2 transport via diffusion (extracellular to periplasm)
   CO2 [extracellular space] ⇌ CO2 [periplasm]
   Genes: ABAFGPLL_03578 or ABAFGPLL_02931 or ABAFGPLL_02412 or ABAFGPLL_01513

166. L-carnitine transport via diffusion (extracellular to periplasm)
   (R)-carnitine [extracellular space] ⇌ (R)-carnitine [periplasm]
   Genes: ABAFGPLL_03578 or ABAFGPLL_02931 or ABAFGPLL_02412 or ABAFGPLL_01513

167. cobalt (Co+2) transport via diffusion (extracellular to periplasm)
   cobalt(2+) [extracellular space] ⇌ cobalt(2+) [periplasm]
   Genes: ABAFGPLL_03578 or ABAFGPLL_02931 or ABAFGPLL_02412 or ABAFGPLL_01513

168. deoxyinosine transport via diffusion (extracellular to periplasm)
   2'-deoxyinosine [extracellular space] ⇌ 2'-deoxyinosine [periplasm]
   Genes: ABAFGPLL_03578 or ABAFGPLL_02931 or ABAFGPLL_02412 or ABAFGPLL_01513

169. dIMP transport via diffusion (extracellular to periplasm)
   2'-deoxyinosine 5'-phosphate(2-) [extracellular space] ⇌ 2'-deoxyinosine 5'-phosphate(2-) [periplasm]
   Genes: ABAFGPLL_03578 or ABAFGPLL_02931 or ABAFGPLL_02412 or ABAFGPLL_01513

170. Dimethyl sulfide transport via diffusion (extracellular to periplasm)
   dimethyl sulfide [extracellular space] ⇌ dimethyl sulfide [periplasm]
   Genes: ABAFGPLL_03578 or ABAFGPLL_02931 or ABAFGPLL_02412 or ABAFGPLL_01513

171. cytosine transport via diffusion (extracellular to periplasm)
   cytosine [extracellular space] ⇌ cytosine [periplasm]
   Genes: ABAFGPLL_03578 or ABAFGPLL_02931 or ABAFGPLL_02412 or ABAFGPLL_01513

172. Cyanate transport via diffusion (extracellular to periplasm)
   cyanate [extracellular space] ⇌ cyanate [periplasm]
   Genes: ABAFGPLL_01513 or ABAFGPLL_03578 or ABAFGPLL_02931 or ABAFGPLL_02412

173. mercury (Hg+2) transport via diffusion (extracellular to periplasm)
   mercury(2+) [extracellular space] ⇌ mercury(2+) [periplasm]
   Genes: ABAFGPLL_03578 or ABAFGPLL_02931 or ABAFGPLL_02412 or ABAFGPLL_01513

174. xanthosine transport via diffusion (extracellular to periplasm)
   xanthosine [extracellular space] ⇌ xanthosine [periplasm]
   Genes: ABAFGPLL_03578 or ABAFGPLL_02931 or ABAFGPLL_02412 or ABAFGPLL_01513

175. L-cysteine transport via diffusion (extracellular to periplasm)
   L-cysteine zwitterion [extracellular space] ⇌ L-cysteine zwitterion [periplasm]
   Genes: ABAFGPLL_03578 or ABAFGPLL_02931 or ABAFGPLL_02412 or ABAFGPLL_01513

176. cytidine transport via diffusion (extracellular to periplasm)
   cytidine [extracellular space] ⇌ cytidine [periplasm]
   Genes: ABAFGPLL_03578 or ABAFGPLL_02931 or ABAFGPLL_02412 or ABAFGPLL_01513

177. Dihydroxyacetone transport via diffusion (extracellular to periplasm)
   dihydroxyacetone [extracellular space] ⇌ dihydroxyacetone [periplasm]
   Genes: ABAFGPLL_03578 or ABAFGPLL_02931 or ABAFGPLL_02412 or ABAFGPLL_01513

178. ethanol transport via diffusion (extracellular to periplasm)
   ethanol [extracellular space] ⇌ ethanol [periplasm]
   Genes: ABAFGPLL_03578 or ABAFGPLL_02931 or ABAFGPLL_02412 or ABAFGPLL_01513

179. Decanoate transport via diffusion (extracellular to periplasm)
   decanoate [extracellular space] ⇌ decanoate [periplasm]
   Genes: ABAFGPLL_03578 or ABAFGPLL_02931 or ABAFGPLL_02412 or ABAFGPLL_01513

180. acetoacetate transport via diffusion (extracellular to periplasm)
   acetoacetate [extracellular space] ⇌ acetoacetate [periplasm]
   Genes: ABAFGPLL_03578 or ABAFGPLL_02931 or ABAFGPLL_02412 or ABAFGPLL_01513

181. deoxyguanosine transport via diffusion (extracellular to periplasm)
   2'-deoxyguanosine [extracellular space] ⇌ 2'-deoxyguanosine [periplasm]
   Genes: ABAFGPLL_03578 or ABAFGPLL_02931 or ABAFGPLL_02412 or ABAFGPLL_01513

182. h2s transport via diffusion (extracellular to periplasm)
   hydrogen sulfide [extracellular space] ⇌ hydrogen sulfide [periplasm]
   Genes: ABAFGPLL_02412 or ABAFGPLL_01513 or ABAFGPLL_03578 or ABAFGPLL_02931

183. tyramine transport via diffusion (extracellular to periplasm)
   tyraminium [extracellular space] ⇌ tyraminium [periplasm]
   Genes: ABAFGPLL_03578 or ABAFGPLL_02931 or ABAFGPLL_02412 or ABAFGPLL_01513

184. CMP transport via diffusion (extracellular to periplasm)
   cytidine 5'-monophosphate(2-) [extracellular space] ⇌ cytidine 5'-monophosphate(2-) [periplasm]
   Genes: ABAFGPLL_03578 or ABAFGPLL_02931 or ABAFGPLL_02412 or ABAFGPLL_01513

185. dUMP transport via diffusion (extracellular to periplasm)
   dUMP(2-) [extracellular space] ⇌ dUMP(2-) [periplasm]
   Genes: ABAFGPLL_03578 or ABAFGPLL_02931 or ABAFGPLL_02412 or ABAFGPLL_01513

186. XMP transport via diffusion (extracellular to periplasm)
   5'-xanthylate(2-) [extracellular space] ⇌ 5'-xanthylate(2-) [periplasm]
   Genes: ABAFGPLL_03578 or ABAFGPLL_02931 or ABAFGPLL_02412 or ABAFGPLL_01513

187. formaldehyde transport via diffusion (extracellular to periplasm)
   formaldehyde [extracellular space] ⇌ formaldehyde [periplasm]
   Genes: ABAFGPLL_03578 or ABAFGPLL_02931 or ABAFGPLL_02412 or ABAFGPLL_01513

188. copper (Cu+2) transport via diffusion (extracellular to periplasm)
   copper(2+) [extracellular space] ⇌ copper(2+) [periplasm]
   Genes: ABAFGPLL_02412 or ABAFGPLL_01513 or ABAFGPLL_03578 or ABAFGPLL_02931

189. chloride (Cl-1) transport via diffusion (extracellular to periplasm)
   chloride [extracellular space] ⇌ chloride [periplasm]
   Genes: ABAFGPLL_03578 or ABAFGPLL_02931 or ABAFGPLL_02412 or ABAFGPLL_01513

190. D-cysteine transport via diffusion (extracellular to periplasm)
   D-cysteine zwitterion [extracellular space] ⇌ D-cysteine zwitterion [periplasm]
   Genes: ABAFGPLL_03578 or ABAFGPLL_02931 or ABAFGPLL_02412 or ABAFGPLL_01513

191. GMP transport via diffusion (extracellular to periplasm)
   guanosine 5'-monophosphate(2-) [extracellular space] ⇌ guanosine 5'-monophosphate(2-) [periplasm]
   Genes: ABAFGPLL_01513 or ABAFGPLL_03578 or ABAFGPLL_02931 or ABAFGPLL_02412

192. IMP transport via diffusion (extracellular to periplasm)
   IMP(2-) [extracellular space] ⇌ IMP(2-) [periplasm]
   Genes: ABAFGPLL_03578 or ABAFGPLL_02931 or ABAFGPLL_02412 or ABAFGPLL_01513

193. glycero-3-phospho-1-inositol transport via diffusion (extracellular to periplasm)
   1-(sn-glycero-3-O-phosphonato)-1D-myo-inositol [extracellular space] ⇌ 1-(sn-glycero-3-O-phosphonato)-1D-myo-inositol [periplasm]
   Genes: ABAFGPLL_03578 or ABAFGPLL_02931 or ABAFGPLL_02412 or ABAFGPLL_01513

194. glycerophoglycerol transport via diffusion (extracellular to periplasm)
   sn-glycero-3-phosphoglycerol(1-) [extracellular space] ⇌ sn-glycero-3-phosphoglycerol(1-) [periplasm]
   Genes: ABAFGPLL_03578 or ABAFGPLL_02931 or ABAFGPLL_02412 or ABAFGPLL_01513

195. glycero-3-phosphoethanolamine transport via diffusion (extracellular to periplasm)
   glycerophosphatidylethanolamine [extracellular space] ⇌ glycerophosphatidylethanolamine [periplasm]
   Genes: ABAFGPLL_02931 or ABAFGPLL_02412 or ABAFGPLL_01513 or ABAFGPLL_03578

196. glycero-3-phosphocholine transport via diffusion (extracellular to periplasm)
   choline alfoscerate [extracellular space] ⇌ choline alfoscerate [periplasm]
   Genes: ABAFGPLL_03578 or ABAFGPLL_02931 or ABAFGPLL_02412 or ABAFGPLL_01513

197. UMP transport via diffusion (extracellular to periplasm)
   uridine 5'-monophosphate(2-) [extracellular space] ⇌ uridine 5'-monophosphate(2-) [periplasm]
   Genes: ABAFGPLL_02931 or ABAFGPLL_02412 or ABAFGPLL_01513 or ABAFGPLL_03578

198. D-glucose 1-phosphate transport via diffusion
   D-glucopyranose 1-phosphate(2-) [extracellular space] ⇌ D-glucopyranose 1-phosphate(2-) [periplasm]
   Genes: ABAFGPLL_03578 or ABAFGPLL_02931 or ABAFGPLL_02412 or ABAFGPLL_01513

199. shikimate transport via diffusion (extracellular to periplasm)
   shikimate [extracellular space] ⇌ shikimate [periplasm]
   Genes: ABAFGPLL_03578 or ABAFGPLL_02931 or ABAFGPLL_02412 or ABAFGPLL_01513

200. Manganese (Mn+2) transport via diffusion (extracellular to periplasm)
   manganese(2+) [extracellular space] ⇌ manganese(2+) [periplasm]
   Genes: ABAFGPLL_03578 or ABAFGPLL_02931 or ABAFGPLL_02412 or ABAFGPLL_01513

201. D-galactose 1-phosphate transport via diffusion (extracellular to periplasm)
   alpha-D-galactose 1-phosphate(2-) [extracellular space] ⇌ alpha-D-galactose 1-phosphate(2-) [periplasm]
   Genes: ABAFGPLL_03578 or ABAFGPLL_02931 or ABAFGPLL_02412 or ABAFGPLL_01513

202. superoxide anion transport via diffusion (extracellular to periplasm)
   superoxide [extracellular space] ⇌ superoxide [periplasm]
   Genes: ABAFGPLL_02412 or ABAFGPLL_01513 or ABAFGPLL_03578 or ABAFGPLL_02931

203. L-homoserine transport via diffusion (extracellular to periplasm)
   L-homoserine [extracellular space] ⇌ L-homoserine [periplasm]
   Genes: ABAFGPLL_03578 or ABAFGPLL_02931 or ABAFGPLL_02412 or ABAFGPLL_01513

204. SO2 transport via diffusion (extracellular to periplasm)
   sulfur dioxide [extracellular space] ⇌ sulfur dioxide [periplasm]
   Genes: ABAFGPLL_03578 or ABAFGPLL_02931 or ABAFGPLL_02412 or ABAFGPLL_01513

205. dAMP transport via diffusion (extracellular to periplasm)
   2'-deoxyadenosine 5'-monophosphate(2-) [extracellular space] ⇌ 2'-deoxyadenosine 5'-monophosphate(2-) [periplasm]
   Genes: ABAFGPLL_03578 or ABAFGPLL_02931 or ABAFGPLL_02412 or ABAFGPLL_01513

206. dCMP transport via diffusion (extracellular to periplasm)
   2'-deoxycytosine 5'-monophosphate(2-) [extracellular space] ⇌ 2'-deoxycytosine 5'-monophosphate(2-) [periplasm]
   Genes: ABAFGPLL_03578 or ABAFGPLL_02931 or ABAFGPLL_02412 or ABAFGPLL_01513

207. dGMP transport via diffusion (extracellular to periplasm)
   2'-deoxyguanosine 5'-monophosphate(2-) [extracellular space] ⇌ 2'-deoxyguanosine 5'-monophosphate(2-) [periplasm]
   Genes: ABAFGPLL_03578 or ABAFGPLL_02931 or ABAFGPLL_02412 or ABAFGPLL_01513

208. dTMP transport via diffusion (extracellular to periplasm)
   dTMP(2-) [extracellular space] ⇌ dTMP(2-) [periplasm]
   Genes: ABAFGPLL_03578 or ABAFGPLL_02931 or ABAFGPLL_02412 or ABAFGPLL_01513

209. O-Acetyl-L-serine transport via diffusion (extracellular to periplasm)
   O-acetyl-L-serine [extracellular space] ⇌ O-acetyl-L-serine [periplasm]
   Genes: ABAFGPLL_02412 or ABAFGPLL_01513 or ABAFGPLL_03578 or ABAFGPLL_02931

210. D-alanyl-D-alanine (DalaDala) transport via diffusion (extracellular to periplasm)
   D-alanyl-D-alanine zwitterion [extracellular space] ⇌ D-alanyl-D-alanine zwitterion [periplasm]
   Genes: ABAFGPLL_03578 or ABAFGPLL_02931 or ABAFGPLL_02412 or ABAFGPLL_01513

211. Malate transport via diffusion (extracellular to periplasm)
   (S)-malate(2-) [extracellular space] ⇌ (S)-malate(2-) [periplasm]
   Genes: ABAFGPLL_03578 or ABAFGPLL_02931 or ABAFGPLL_02412 or ABAFGPLL_01513

212. nitrate transport via diffusion (extracellular to periplasm)
   nitrate [extracellular space] ⇌ nitrate [periplasm]
   Genes: ABAFGPLL_02412 or ABAFGPLL_03578 or ABAFGPLL_02931 or ABAFGPLL_01513

213. ribose transport via diffusion (extracellular to periplasm)
   D-ribofuranose [extracellular space] ⇌ D-ribofuranose [periplasm]
   Genes: ABAFGPLL_03578 or ABAFGPLL_02931 or ABAFGPLL_02412 or ABAFGPLL_01513

214. Thiamine transport via diffusion (extracellular to periplasm)
   thiamine(1+) [extracellular space] ⇌ thiamine(1+) [periplasm]
   Genes: ABAFGPLL_03578 or ABAFGPLL_02931 or ABAFGPLL_02412 or ABAFGPLL_01513

215. L-xylulose transport via diffusion (extracellular to periplasm)
   L-xylulose [extracellular space] ⇌ L-xylulose [periplasm]
   Genes: ABAFGPLL_03578 or ABAFGPLL_02931 or ABAFGPLL_02412 or ABAFGPLL_01513

216. Allose transport via diffusion (extracellular to periplasm)
   aldehydo-D-allose [extracellular space] ⇌ aldehydo-D-allose [periplasm]
   Genes: ABAFGPLL_02931 or ABAFGPLL_03578 or ABAFGPLL_02412 or ABAFGPLL_01513

217. dihydroxyphenylacetaldehyde transport via diffusion (extracellular to periplasm)
   3,4-dihydroxyphenylacetaldehyde [extracellular space] ⇌ 3,4-dihydroxyphenylacetaldehyde [periplasm]
   Genes: ABAFGPLL_03578 or ABAFGPLL_02931 or ABAFGPLL_02412 or ABAFGPLL_01513

218. L-proline transport via diffusion (extracellular to periplasm)
   L-proline [extracellular space] ⇌ L-proline [periplasm]
   Genes: ABAFGPLL_02412 or ABAFGPLL_01513 or ABAFGPLL_03578 or ABAFGPLL_02931

219. guanosine transport via diffusion (extracellular to periplasm)
   guanosine [extracellular space] ⇌ guanosine [periplasm]
   Genes: ABAFGPLL_03578 or ABAFGPLL_02931 or ABAFGPLL_02412 or ABAFGPLL_01513

220. D-sorbitol transport via diffusion (extracellular to periplasm)
   D-glucitol [extracellular space] ⇌ D-glucitol [periplasm]
   Genes: ABAFGPLL_03578 or ABAFGPLL_02931 or ABAFGPLL_02412 or ABAFGPLL_01513

221. formate transport via diffusion (extracellular to periplasm)
   formate [extracellular space] ⇌ formate [periplasm]
   Genes: ABAFGPLL_03578 or ABAFGPLL_02931 or ABAFGPLL_02412 or ABAFGPLL_01513

222. alpha-ketoglutarate transport via diffusion (extracellular to periplasm)
   2-oxoglutarate(2-) [extracellular space] ⇌ 2-oxoglutarate(2-) [periplasm]
   Genes: ABAFGPLL_03578 or ABAFGPLL_02931 or ABAFGPLL_02412 or ABAFGPLL_01513

223. allantoin transport via diffusion (extracellular to periplasm)
   1-(5-hydroxy-2-oxo-2,3-dihydroimidazol-4-yl)urea [extracellular space] ⇌ 1-(5-hydroxy-2-oxo-2,3-dihydroimidazol-4-yl)urea [periplasm]
   Genes: ABAFGPLL_03578 or ABAFGPLL_02931 or ABAFGPLL_02412 or ABAFGPLL_01513

224. L-asparagine transport via diffusion (extracellular to periplasm)
   L-asparagine [extracellular space] ⇌ L-asparagine [periplasm]
   Genes: ABAFGPLL_03578 or ABAFGPLL_02931 or ABAFGPLL_02412 or ABAFGPLL_01513

225. propanal transport via diffusion (extracellular to periplasm)
   propanal [extracellular space] ⇌ propanal [periplasm]
   Genes: ABAFGPLL_03578 or ABAFGPLL_02931 or ABAFGPLL_02412 or ABAFGPLL_01513

226. calcium (Ca+2) transport via diffusion (extracellular to periplasm), EC 3.6.3.8
   calcium(2+) [extracellular space] ⇌ calcium(2+) [periplasm]
   Genes: ABAFGPLL_03578 or ABAFGPLL_02931 or ABAFGPLL_02412 or ABAFGPLL_01513

227. copper (Cu+1) transport via diffusion (extracellular to periplasm)
   copper(1+) [extracellular space] ⇌ copper(1+) [periplasm]
   Genes: ABAFGPLL_03578 or ABAFGPLL_02931 or ABAFGPLL_02412 or ABAFGPLL_01513

228. (R)-Propane-1,2-diol transport via diffusion (extracellular to periplasm)
   (R)-propane-1,2-diol [extracellular space] ⇌ (R)-propane-1,2-diol [periplasm]
   Genes: ABAFGPLL_03578 or ABAFGPLL_02931 or ABAFGPLL_02412 or ABAFGPLL_01513

229. L-Prolinylglycine transport via diffusion (extracellular to periplasm)
   L-prolinylglycine zwitterion [extracellular space] ⇌ L-prolinylglycine zwitterion [periplasm]
   Genes: ABAFGPLL_03578 or ABAFGPLL_02931 or ABAFGPLL_02412 or ABAFGPLL_01513

230. fructose 6-phosphate transport via diffusion (extracellular to periplasm)
   beta-D-fructofuranose 6-phosphate(2-) [extracellular space] ⇌ beta-D-fructofuranose 6-phosphate(2-) [periplasm]
   Genes: ABAFGPLL_03578 or ABAFGPLL_02931 or ABAFGPLL_02412 or ABAFGPLL_01513

231. D-glucosamine 6-phosphate transport via diffusion (extracellular to periplasm)
   alpha-D-glucosamine 6-phosphate(1-) [extracellular space] ⇌ alpha-D-glucosamine 6-phosphate(1-) [periplasm]
   Genes: ABAFGPLL_03578 or ABAFGPLL_02931 or ABAFGPLL_02412 or ABAFGPLL_01513

232. L-Cysteinylglycine transport via diffusion (extracellular to periplasm)
   L-cysteinylglycine zwitterion [extracellular space] ⇌ L-cysteinylglycine zwitterion [periplasm]
   Genes: ABAFGPLL_03578 or ABAFGPLL_02931 or ABAFGPLL_02412 or ABAFGPLL_01513

233. glutathione (ox) transport via diffusion (extracellular to periplasm)
   glutathione disulfide(2-) [extracellular space] ⇌ glutathione disulfide(2-) [periplasm]
   Genes: ABAFGPLL_03578 or ABAFGPLL_02931 or ABAFGPLL_02412 or ABAFGPLL_01513

234. glutathione transport via diffusion (extracellular to periplasm)
   glutathionate(1-) [extracellular space] ⇌ glutathionate(1-) [periplasm]
   Genes: ABAFGPLL_03578 or ABAFGPLL_02931 or ABAFGPLL_02412 or ABAFGPLL_01513

235. L-galactonate transport via diffusion (extracellular to periplasm)
   L-galactonate [extracellular space] ⇌ L-galactonate [periplasm]
   Genes: ABAFGPLL_01513 or ABAFGPLL_02412 or ABAFGPLL_02931 or ABAFGPLL_03578

236. D-Malate transport via diffusion (extracellular to periplasm)
   (R)-malate(2-) [extracellular space] ⇌ (R)-malate(2-) [periplasm]
   Genes: ABAFGPLL_02412 or ABAFGPLL_01513 or ABAFGPLL_03578 or ABAFGPLL_02931

237. Orotate transport via diffusion (extracellular to periplasm)
   orotate [extracellular space] ⇌ orotate [periplasm]
   Genes: ABAFGPLL_02412 or ABAFGPLL_02931 or ABAFGPLL_01513 or ABAFGPLL_03578

238. 5-Dehydro-D-gluconate transport via diffusion (extracellular to periplasm)
   5-dehydro-D-gluconate [extracellular space] ⇌ 5-dehydro-D-gluconate [periplasm]
   Genes: ABAFGPLL_02412 or ABAFGPLL_03578 or ABAFGPLL_02931 or ABAFGPLL_01513

239. tungstate transport via diffusion (extracellular to periplasm)
   tungstate [extracellular space] ⇌ tungstate [periplasm]
   Genes: ABAFGPLL_02931 or ABAFGPLL_01513 or ABAFGPLL_02412 or ABAFGPLL_03578

240. 5-Methylthio-D-ribose transport via proton diffusion (extracellular to periplasm)
   S-methyl-5-thio-D-ribofuranose [extracellular space] ⇌ S-methyl-5-thio-D-ribofuranose [periplasm]
   Genes: ABAFGPLL_02412 or ABAFGPLL_02931 or ABAFGPLL_01513 or ABAFGPLL_03578

241. propionate transport via diffusion
   propionate [extracellular space] ⇌ propionate [periplasm]
   Genes: ABAFGPLL_03578 or ABAFGPLL_02412 or ABAFGPLL_02931 or ABAFGPLL_01513

242. psicoselysine transporter via diffusion (extracellular)
   psicosyllysine(1+) [extracellular space] ⇌ psicosyllysine(1+) [periplasm]
   Genes: ABAFGPLL_02931 or ABAFGPLL_01513 or ABAFGPLL_02412 or ABAFGPLL_03578

243. thymine transport via diffusion (extracellular to periplasm)
   thymine [extracellular space] ⇌ thymine [periplasm]
   Genes: ABAFGPLL_03578 or ABAFGPLL_02412 or ABAFGPLL_01513 or ABAFGPLL_02931

244. L-alanyl-D-glutamate transport via diffusion (extracellular to periplasm)
   L-alanyl-D-glutamate(1-) [extracellular space] ⇌ L-alanyl-D-glutamate(1-) [periplasm]
   Genes: ABAFGPLL_01513 or ABAFGPLL_02412 or ABAFGPLL_03578 or ABAFGPLL_02931

245. 3-hydroxypropionate transport via diffusion (extracellular to periplasm)
   3-hydroxypropionate [extracellular space] ⇌ 3-hydroxypropionate [periplasm]
   Genes: ABAFGPLL_02412 or ABAFGPLL_02931 or ABAFGPLL_01513 or ABAFGPLL_03578

246. Minocycline transport via diffusion (extracellular to periplasm)
   minocycline zwitterion [extracellular space] ⇌ minocycline zwitterion [periplasm]
   Genes: ABAFGPLL_02412 or ABAFGPLL_03578 or ABAFGPLL_02931 or ABAFGPLL_01513

247. Doxorubicin transport via diffusion (extracellular to periplasm)
   doxorubicin [extracellular space] ⇌ doxorubicin [periplasm]
   Genes: ABAFGPLL_02931 or ABAFGPLL_01513 or ABAFGPLL_02412 or ABAFGPLL_03578

248. selenate transport via diffusion (extracellular to periplasm)
   selenate [extracellular space] ⇌ selenate [periplasm]
   Genes: ABAFGPLL_02412 or ABAFGPLL_02931 or ABAFGPLL_01513 or ABAFGPLL_03578

249. Methanol transport via diffusion (extracellular to periplasm)
   methanol [extracellular space] ⇌ methanol [periplasm]
   Genes: ABAFGPLL_02931 or ABAFGPLL_02412 or ABAFGPLL_01513 or ABAFGPLL_03578

250. Tetracycline transport via diffusion (extracellular to periplasm)
   tetracycline zwitterion [extracellular space] ⇌ tetracycline zwitterion [periplasm]
   Genes: ABAFGPLL_02931 or ABAFGPLL_03578 or ABAFGPLL_02412 or ABAFGPLL_01513

251. Chloramphenicol transport via diffusion (extracellular to periplasm)
   chloramphenicol [extracellular space] ⇌ chloramphenicol [periplasm]
   Genes: ABAFGPLL_01513 or ABAFGPLL_02931 or ABAFGPLL_02412 or ABAFGPLL_03578

252. L-alanyl-L-glutamate transport via diffusion (extracellular to periplasm)
   L-alanyl-L-glutamate(1-) [extracellular space] ⇌ L-alanyl-L-glutamate(1-) [periplasm]
   Genes: ABAFGPLL_02412 or ABAFGPLL_03578 or ABAFGPLL_02931 or ABAFGPLL_01513

253. selenite transport via diffusion (extracellular to periplasm)
   selenite(2-) [extracellular space] ⇌ selenite(2-) [periplasm]
   Genes: ABAFGPLL_02412 or ABAFGPLL_02931 or ABAFGPLL_01513 or ABAFGPLL_03578

254. D-tartrate transport via diffusion (extracellular to periplasm)
   D-tartrate(2-) [extracellular space] ⇌ D-tartrate(2-) [periplasm]
   Genes: ABAFGPLL_02412 or ABAFGPLL_01513 or ABAFGPLL_03578 or ABAFGPLL_02931

255. Biotin transport via diffusion (extracellular to periplasm)
   biotinate [extracellular space] ⇌ biotinate [periplasm]
   Genes: ABAFGPLL_01513 or ABAFGPLL_02412 or ABAFGPLL_03578 or ABAFGPLL_02931

256. arbutin transport via diffusion (extracellular to periplasm)
   hydroquinone O-beta-D-glucopyranoside [extracellular space] → hydroquinone O-beta-D-glucopyranoside [periplasm]
   Genes: ABAFGPLL_01513 or ABAFGPLL_02931 or ABAFGPLL_02412 or ABAFGPLL_03578

257. pyridoxal transport via diffusion (extracellular)
   pyridoxal [extracellular space] ⇌ pyridoxal [periplasm]
   Genes: ABAFGPLL_01513 or ABAFGPLL_02931 or ABAFGPLL_02412 or ABAFGPLL_03578

258. pyridoxine transport via diffusion (extracellular)
   pyridoxine [extracellular space] ⇌ pyridoxine [periplasm]
   Genes: ABAFGPLL_01513 or ABAFGPLL_02931 or ABAFGPLL_02412 or ABAFGPLL_03578

259. D-xylonate transport via diffusion (extracellular)
   D-xylonate [extracellular space] ⇌ D-xylonate [periplasm]
   Genes: ABAFGPLL_02412 or ABAFGPLL_02931 or ABAFGPLL_01513

260. pyridoxamine transport via diffusion (extracellular)
   pyridoxaminium(1+) [extracellular space] ⇌ pyridoxaminium(1+) [periplasm]
   Genes: ABAFGPLL_01513 or ABAFGPLL_02931 or ABAFGPLL_02412 or ABAFGPLL_03578

261. Pseudouridine transport via diffusion (extracellular to periplasm)
   pseudouridine [extracellular space] ⇌ pseudouridine [periplasm]
   Genes: ABAFGPLL_02931 or ABAFGPLL_02412 or ABAFGPLL_01513 or ABAFGPLL_03578

262. chitobiose transport via diffusion (extracellular to periplasm)
   N,N'-diacetylchitobiose [extracellular space] ⇌ N,N'-diacetylchitobiose [periplasm]
   Genes: ABAFGPLL_01513 or ABAFGPLL_02931 or ABAFGPLL_02412 or ABAFGPLL_03578 or ABAFGPLL_03181

263. D-carnitine transport via diffusion (extracellular to periplasm)
   (S)-carnitine [extracellular space] ⇌ (S)-carnitine [periplasm]
   Genes: ABAFGPLL_02412 or ABAFGPLL_01513 or ABAFGPLL_03578 or ABAFGPLL_02931

264. Cellobiose transport via diffusion (extracellular to periplasm)
   cellobiose [extracellular space] ⇌ cellobiose [periplasm]
   Genes: ABAFGPLL_03578 or ABAFGPLL_02412 or ABAFGPLL_02931 or ABAFGPLL_01513

265. uric acid transport
   7H-purine-2,6,8-triol [extracellular space] ⇌ 7H-purine-2,6,8-triol [periplasm]
   Genes: ABAFGPLL_01513 or ABAFGPLL_03578 or ABAFGPLL_02931 or ABAFGPLL_02412

266. Fluoride transport via diffusion
   fluoride [periplasm] ⇌ fluoride [extracellular space]
   Genes: ABAFGPLL_03578 or ABAFGPLL_02931 or ABAFGPLL_01513 or ABAFGPLL_02412

267. L cystine transport via diffusion extracellular to periplasm
   L-cystine [extracellular space] ⇌ L-cystine [periplasm]
   Genes: ABAFGPLL_02931 or ABAFGPLL_03578 or ABAFGPLL_02412 or ABAFGPLL_01513

268. Quinate transport via diffusion (extracellular to periplasm)
   (-)-quinic acid [extracellular space] ⇌ (-)-quinic acid [periplasm]
   Genes: ABAFGPLL_01513 or ABAFGPLL_02412 or ABAFGPLL_03578 or ABAFGPLL_02931